Phosphatidylethanolamine Biosynthesis PE(22:5(7Z,10Z,13Z,16Z,19Z)/16:0) (SMP0150838, PW152507)

Organism: Bos taurus
Category: Metabolite Pathway / Metabolic
Propagated by homology from SMP0015783

Summary
Phosphatidylethanolamines (PE) are a class of phospholipids that incorporate a phosphoric acid headgroup into a diacylglycerol backbone. They are the second most abundant phospholipid in eukaryotic cell membranes, and contrary to phosphatidylcholine, it is concentrated with phosphatidylserine in the cell membrane's inner leaflet. In Homo sapiens, there exist two phosphatidylethanolamine biosynthesis pathways. In the visualization, all enzymes that are dark green in colour are membrane-localized. The first pathway synthesizes phosphatidylethanolamine from ethanolamine via the Kennedy pathway. First, the cytosol-localized enzyme choline/ethanolamine kinase catalyzes the conversion of choline into phosphocholine. Second, choline-phosphate cytidylyltransferase, localized to the endoplasmic reticulum membrane, catalyzes the conversion of phosphocholine to CDP-choline. Last, choline/ethanolaminephosphotransferase catalyzes phosphatidylcholine biosynthesis from CDP-choline. It requires either magnesium or manganese ions as cofactors. Phosphatidylethanolamine is also synthesized from phosphatidylserine at the mitochondrial inner membrane by phosphatidylserine decarboxylase. Phosphatidylserine, itself, is synthesized using a base-exchange reaction with phosphatidylcholine. This reaction is catalyzed by phosphatidylserine synthase which is located in the endoplasmic reticulum membrane.

Proteins
Ethanolamine-phosphate cytidylyltransferase (PCYT2, Q5EA75)

Metabolites
Adenosine diphosphate; Adenosine triphosphate; Carbon dioxide; CDP-ethanolamine; Choline; Cytidine monophosphate; Cytidine triphosphate; DG(22:5(7Z,10Z,13Z,16Z,19Z)/16:0/0:0); Ethanolamine; Hydrogen Ion; L-Serine; O-Phosphoethanolamine; PC(22:5(7Z,10Z,13Z,16Z,19Z)/16:0); PE(22:5(7Z,10Z,13Z,16Z,19Z)/16:0); Phosphatidylcholine; PS(22:5(7Z,10Z,13Z,16Z,19Z)/16:0); Pyrophosphate

Reactions among these elements
1. Ethanolamine + Adenosine triphosphate => O-Phosphoethanolamine + Adenosine diphosphate + Hydrogen Ion; catalysed by Choline/ethanolamine kinase
2. Cytidine triphosphate + O-Phosphoethanolamine => Pyrophosphate + CDP-ethanolamine; catalysed by Ethanolamine-phosphate cytidylyltransferase (PCYT2)
3. CDP-ethanolamine + DG(22:5(7Z,10Z,13Z,16Z,19Z)/16:0/0:0) => Cytidine monophosphate + PE(22:5(7Z,10Z,13Z,16Z,19Z)/16:0); catalysed by Choline/ethanolaminephosphotransferase
4. PC(22:5(7Z,10Z,13Z,16Z,19Z)/16:0) + L-Serine => Choline + PS(22:5(7Z,10Z,13Z,16Z,19Z)/16:0); catalysed by Phosphatidylserine synthase
5. PS(22:5(7Z,10Z,13Z,16Z,19Z)/16:0) => PE(22:5(7Z,10Z,13Z,16Z,19Z)/16:0) + Carbon dioxide; catalysed by Phosphatidylserine decarboxylase

References
PMID 19393038, PMID 16305752, PMID 6859873